# Metabolic pathways - Pectobacterium parmentieri WPP163 (part 3 of 9)
KEGG pathway pwa01100
Organism: Pectobacterium parmentieri WPP163 (Prokaryotes > Bacteria > Enterobacteria > Pectobacterium)
The steps and any description are KEGG's general ones. This genome's genes are matched to them by orthology.

Ubiquinone biosynthesis, prokaryotes, chorismate (+ polyprenyl-PP) => ubiquinol (module M00117, complete in this genome):
Step 9: 3-Demethylubiquinol <=> Ubiquinol. S-Adenosyl-L-methionine + 3-Demethylubiquinol <=> S-Adenosyl-L-homocysteine + Ubiquinol (R12657, EC 2.1.1.64). Catalysed by 2-polyprenyl-6-hydroxyphenyl methylase / 3-demethylubiquinone-9 3-methyltransferase: Pecwa_3212.

C5 isoprenoid biosynthesis, non-mevalonate pathway (module M00096, complete in this genome):
Step 1: D-Glyceraldehyde 3-phosphate + Pyruvate <=> 1-Deoxy-D-xylulose 5-phosphate. Pyruvate + D-Glyceraldehyde 3-phosphate <=> 1-Deoxy-D-xylulose 5-phosphate + CO2 (R05636, EC 2.2.1.7). Catalysed by 1-deoxy-D-xylulose-5-phosphate synthase: Pecwa_3281.
Step 2: 1-Deoxy-D-xylulose 5-phosphate <=> 2-C-Methyl-D-erythritol 4-phosphate. 2-C-Methyl-D-erythritol 4-phosphate + NADP+ <=> 1-Deoxy-D-xylulose 5-phosphate + NADPH + H+ (R05688, EC 1.1.1.267). Catalysed by 1-deoxy-D-xylulose-5-phosphate reductoisomerase: Pecwa_3356.
Step 3: 2-C-Methyl-D-erythritol 4-phosphate <=> 4-(Cytidine 5'-diphospho)-2-C-methyl-D-erythritol. 2-C-Methyl-D-erythritol 4-phosphate + CTP <=> 4-(Cytidine 5'-diphospho)-2-C-methyl-D-erythritol + Diphosphate (R05633, EC 2.7.7.60). Catalysed by 2-C-methyl-D-erythritol 4-phosphate cytidylyltransferase: Pecwa_3510.
Step 4: 4-(Cytidine 5'-diphospho)-2-C-methyl-D-erythritol <=> 2-Phospho-4-(cytidine 5'-diphospho)-2-C-methyl-D-erythritol. 4-(Cytidine 5'-diphospho)-2-C-methyl-D-erythritol + ATP <=> 2-Phospho-4-(cytidine 5'-diphospho)-2-C-methyl-D-erythritol + ADP (R05634, EC 2.7.1.148). Catalysed by 4-diphosphocytidyl-2-C-methyl-D-erythritol kinase: Pecwa_2410.
Step 5: 2-Phospho-4-(cytidine 5'-diphospho)-2-C-methyl-D-erythritol <=> 2-C-Methyl-D-erythritol 2,4-cyclodiphosphate. 2-Phospho-4-(cytidine 5'-diphospho)-2-C-methyl-D-erythritol <=> 2-C-Methyl-D-erythritol 2,4-cyclodiphosphate + CMP (R05637, EC 4.6.1.12). Catalysed by 2-C-methyl-D-erythritol 2,4-cyclodiphosphate synthase: Pecwa_3509.
Step 6: 2-C-Methyl-D-erythritol 2,4-cyclodiphosphate <=> 1-Hydroxy-2-methyl-2-butenyl 4-diphosphate. 2-C-Methyl-D-erythritol 2,4-cyclodiphosphate + 2 Reduced ferredoxin <=> 1-Hydroxy-2-methyl-2-butenyl 4-diphosphate + H2O + 2 Oxidized ferredoxin (R08689, EC 1.17.7.1). Catalysed by (E)-4-hydroxy-3-methylbut-2-enyl-diphosphate synthase: Pecwa_1258. Alternatively: 1-Hydroxy-2-methyl-2-butenyl 4-diphosphate + H2O + Oxidized flavodoxin <=> 2-C-Methyl-D-erythritol 2,4-cyclodiphosphate + Reduced flavodoxin (R10859, EC 1.17.7.3). Catalysed by (E)-4-hydroxy-3-methylbut-2-enyl-diphosphate synthase: Pecwa_1258.
Step 7: 1-Hydroxy-2-methyl-2-butenyl 4-diphosphate <=> Isopentenyl diphosphate. 1-Hydroxy-2-methyl-2-butenyl 4-diphosphate + 2 Reduced ferredoxin + 2 H+ <=> Isopentenyl diphosphate + 2 Oxidized ferredoxin + H2O (R05884, EC 1.17.7.4). Catalysed by 4-hydroxy-3-methylbut-2-en-1-yl diphosphate reductase: Pecwa_3843.
Step 8: Isopentenyl diphosphate <=> Dimethylallyl diphosphate (R01123, EC 5.3.3.2). Catalysed by isopentenyl-diphosphate Delta-isomerase: Pecwa_2914.

Thiamine biosynthesis, prokaryotes, AIR (+ DXP/tyrosine) => TMP/TPP (module M00127, complete in this genome):
Step 1: Sulfur-carrier protein <=> Adenylyl-[sulfur-carrier protein]. Sulfur-carrier protein + ATP <=> Adenylyl-[sulfur-carrier protein] + Diphosphate (R07459, EC 2.7.7.73). Catalysed by sulfur carrier protein ThiS adenylyltransferase: Pecwa_0218.
Step 2: Adenylyl-[sulfur-carrier protein] <=> Thiocarboxy-[sulfur-carrier protein]. [Enzyme]-S-sulfanylcysteine + Adenylyl-[sulfur-carrier protein] + Reduced acceptor <=> AMP + Thiocarboxy-[sulfur-carrier protein] + [Enzyme]-cysteine + Acceptor (R07461, EC 2.8.1.4). Catalysed by tRNA uracil 4-sulfurtransferase: Pecwa_3278.
Step 3: New starting compound: L-Tyrosine <=> Iminoglycine. L-Tyrosine + S-Adenosyl-L-methionine + Reduced acceptor <=> Iminoglycine + 4-Cresol + 5'-Deoxyadenosine + L-Methionine + Acceptor (R10246, EC 4.1.99.19). Catalysed by 2-iminoacetate synthase: Pecwa_0215.
Step 4: 1-Deoxy-D-xylulose 5-phosphate + Iminoglycine + Thiocarboxy-[sulfur-carrier protein] <=> 2-[(2R,5Z)-2-Carboxy-4-methylthiazol-5(2H)-ylidene]ethyl phosphate. 1-Deoxy-D-xylulose 5-phosphate + Iminoglycine + Thiocarboxy-[sulfur-carrier protein] <=> 2-[(2R,5Z)-2-Carboxy-4-methylthiazol-5(2H)-ylidene]ethyl phosphate + Sulfur-carrier protein + 2 H2O (R10247, EC 2.8.1.10). Catalysed by thiazole synthase: Pecwa_0216.
Step 5: 2-[(2R,5Z)-2-Carboxy-4-methylthiazol-5(2H)-ylidene]ethyl phosphate <=> 2-(2-Carboxy-4-methylthiazol-5-yl)ethyl phosphate. Reaction R09977. No gene is listed for this step.
Step 6: New starting compound: Aminoimidazole ribotide <=> 4-Amino-2-methyl-5-(phosphooxymethyl)pyrimidine. Aminoimidazole ribotide + S-Adenosyl-L-methionine <=> 4-Amino-2-methyl-5-(phosphooxymethyl)pyrimidine + 5'-Deoxyadenosine + L-Methionine + Formate + CO (R03472, EC 4.1.99.17). Catalysed by phosphomethylpyrimidine synthase: Pecwa_0220.
Step 7: 4-Amino-2-methyl-5-(phosphooxymethyl)pyrimidine <=> 4-Amino-5-hydroxymethyl-2-methylpyrimidine diphosphate. ATP + 4-Amino-2-methyl-5-(phosphooxymethyl)pyrimidine <=> ADP + 4-Amino-5-hydroxymethyl-2-methylpyrimidine diphosphate (R04509, EC 2.7.4.7). Catalysed by hydroxymethylpyrimidine/phosphomethylpyrimidine kinase: Pecwa_1301.
Step 8: 4-Amino-5-hydroxymethyl-2-methylpyrimidine diphosphate + 2-(2-Carboxy-4-methylthiazol-5-yl)ethyl phosphate <=> Thiamin monophosphate. 4-Amino-5-hydroxymethyl-2-methylpyrimidine diphosphate + 2-(2-Carboxy-4-methylthiazol-5-yl)ethyl phosphate <=> Thiamin monophosphate + Diphosphate + CO2 (R10712, EC 2.5.1.3). Catalysed by thiamine-phosphate pyrophosphorylase: Pecwa_0219.
Step 9: Thiamin monophosphate <=> Thiamin diphosphate. ATP + Thiamin monophosphate <=> ADP + Thiamin diphosphate (R00617, EC 2.7.4.16). Catalysed by thiamine-monophosphate kinase: Pecwa_3282.

Deoxyribonucleotide biosynthesis, ADP/GDP/CDP/UDP => dATP/dGTP/dCTP/dUTP (module M00053, complete in this genome):
Step 1: ADP <=> dADP. dADP + Thioredoxin disulfide + H2O <=> Thioredoxin + ADP (R02017, EC 1.17.4.1). Catalysed by ribonucleoside-diphosphate reductase alpha chain: Pecwa_1146, Pecwa_3213; ribonucleoside-diphosphate reductase beta chain: Pecwa_1145, Pecwa_3214.
Step 2: dADP <=> dATP. ATP + dADP <=> ADP + dATP (R01137, EC 2.7.4.6). Catalysed by nucleoside-diphosphate kinase: Pecwa_1254.
Step 3: New starting compound: GDP <=> dGDP. dGDP + Thioredoxin disulfide + H2O <=> GDP + Thioredoxin (R02019, EC 1.17.4.1). Catalysed by ribonucleoside-diphosphate reductase alpha chain: Pecwa_1146, Pecwa_3213; ribonucleoside-diphosphate reductase beta chain: Pecwa_1145, Pecwa_3214.
Step 4: dGDP <=> dGTP. ATP + dGDP <=> ADP + dGTP (R01857, EC 2.7.4.6). Catalysed by nucleoside-diphosphate kinase: Pecwa_1254.
Step 5: New starting compound: CDP <=> dCDP. dCDP + Thioredoxin disulfide + H2O <=> Thioredoxin + CDP (R02024, EC 1.17.4.1). Catalysed by ribonucleoside-diphosphate reductase alpha chain: Pecwa_1146, Pecwa_3213; ribonucleoside-diphosphate reductase beta chain: Pecwa_1145, Pecwa_3214.
Step 6: dCDP <=> dCTP. ATP + dCDP <=> ADP + dCTP (R02326, EC 2.7.4.6). Catalysed by nucleoside-diphosphate kinase: Pecwa_1254.
Step 7: New starting compound: UDP <=> dUDP. dUDP + Thioredoxin disulfide + H2O <=> Thioredoxin + UDP (R02018, EC 1.17.4.1). Catalysed by ribonucleoside-diphosphate reductase alpha chain: Pecwa_1146, Pecwa_3213; ribonucleoside-diphosphate reductase beta chain: Pecwa_1145, Pecwa_3214.
Step 8: dUDP <=> dUTP. ATP + dUDP <=> ADP + dUTP (R02331, EC 2.7.4.6). Catalysed by nucleoside-diphosphate kinase: Pecwa_1254.

KDO2-lipid A biosynthesis, Raetz pathway, LpxL-LpxM type (module M00060, complete in this genome):
Step 1: UDP-N-acetyl-alpha-D-glucosamine <=> UDP-3-O-(3-hydroxytetradecanoyl)-N-acetylglucosamine. (3R)-3-Hydroxytetradecanoyl-[acyl-carrier protein] + UDP-N-acetyl-alpha-D-glucosamine <=> Acyl-carrier protein + UDP-3-O-(3-hydroxytetradecanoyl)-N-acetylglucosamine (R04567, EC 2.3.1.129). Catalysed by UDP-N-acetylglucosamine acyltransferase: Pecwa_3348.
Step 2: UDP-3-O-(3-hydroxytetradecanoyl)-N-acetylglucosamine <=> UDP-3-O-(3-hydroxytetradecanoyl)-D-glucosamine. UDP-3-O-(3-hydroxytetradecanoyl)-N-acetylglucosamine + H2O <=> UDP-3-O-(3-hydroxytetradecanoyl)-D-glucosamine + Acetate (R04587, EC 3.5.1.108). Catalysed by UDP-3-O-[3-hydroxymyristoyl] N-acetylglucosamine deacetylase: Pecwa_3774.
Step 3: UDP-3-O-(3-hydroxytetradecanoyl)-D-glucosamine <=> UDP-2,3-bis(3-hydroxytetradecanoyl)glucosamine. UDP-3-O-(3-hydroxytetradecanoyl)-D-glucosamine + (3R)-3-Hydroxytetradecanoyl-[acyl-carrier protein] <=> UDP-2,3-bis(3-hydroxytetradecanoyl)glucosamine + Acyl-carrier protein (R04550, EC 2.3.1.191). Catalysed by UDP-3-O-[3-hydroxymyristoyl] glucosamine N-acyltransferase: Pecwa_3350.
Step 4: UDP-2,3-bis(3-hydroxytetradecanoyl)glucosamine <=> Lipid X. UDP-2,3-bis(3-hydroxytetradecanoyl)glucosamine + H2O <=> UMP + Lipid X (R04549, EC 3.6.1.54). Catalysed by UDP-2,3-diacylglucosamine hydrolase: Pecwa_1342.
Step 5: UDP-2,3-bis(3-hydroxytetradecanoyl)glucosamine + Lipid X <=> Lipid A disaccharide. UDP-2,3-bis(3-hydroxytetradecanoyl)glucosamine + Lipid X <=> UDP + Lipid A disaccharide (R04606, EC 2.4.1.182). Catalysed by lipid-A-disaccharide synthase: Pecwa_3347.
Step 6: Lipid A disaccharide <=> 2,3,2'3'-Tetrakis(3-hydroxytetradecanoyl)-D-glucosaminyl-1,6-beta-D-glucosamine 1,4'-bisphosphate. ATP + Lipid A disaccharide <=> ADP + 2,3,2'3'-Tetrakis(3-hydroxytetradecanoyl)-D-glucosaminyl-1,6-beta-D-glucosamine 1,4'-bisphosphate (R04657, EC 2.7.1.130). Catalysed by tetraacyldisaccharide 4'-kinase: Pecwa_2042.
Step 7: 2,3,2'3'-Tetrakis(3-hydroxytetradecanoyl)-D-glucosaminyl-1,6-beta-D-glucosamine 1,4'-bisphosphate <=> 3-Deoxy-D-manno-octulosonyl-lipid IV(A). 2,3,2'3'-Tetrakis(3-hydroxytetradecanoyl)-D-glucosaminyl-1,6-beta-D-glucosamine 1,4'-bisphosphate + CMP-3-deoxy-D-manno-octulosonate <=> 3-Deoxy-D-manno-octulosonyl-lipid IV(A) + CMP (R04658, EC 2.4.99.12). Catalysed by 3-deoxy-D-manno-octulosonic-acid transferase: Pecwa_4384.
Step 8: 3-Deoxy-D-manno-octulosonyl-lipid IV(A) <=> KDO2-lipid IVA. 3-Deoxy-D-manno-octulosonyl-lipid IV(A) + CMP-3-deoxy-D-manno-octulosonate <=> KDO2-lipid IVA + CMP (R05074, EC 2.4.99.13). Catalysed by 3-deoxy-D-manno-octulosonic-acid transferase: Pecwa_4384.
Step 9: KDO2-lipid IVA <=> Lauroyl-KDO2-lipid IV(A). Reaction R05146. No gene is listed for this step.
Step 10: Lauroyl-KDO2-lipid IV(A) <=> KDO2-lipid A. Reaction R05075. No gene is listed for this step.

Gluconeogenesis, oxaloacetate => fructose-6P (module M00003, complete in this genome):
Step 1: Oxaloacetate <=> Phosphoenolpyruvate. ATP + Oxaloacetate <=> ADP + Phosphoenolpyruvate + CO2 (R00341, EC 4.1.1.49). Catalysed by phosphoenolpyruvate carboxykinase (ATP): Pecwa_4073.
Step 2: Phosphoenolpyruvate <=> 2-Phospho-D-glycerate. Reaction R00658 (Pecwa_3545), as in step 9 of module M00001.
Step 3: 2-Phospho-D-glycerate <=> 3-Phospho-D-glycerate. Reaction R01518 (Pecwa_3076, Pecwa_3868), as in step 8 of module M00001.
Step 4: 3-Phospho-D-glycerate <=> 3-Phospho-D-glyceroyl phosphate. Reaction R01512 (Pecwa_3898), as in step 7 of module M00001.
Step 5: 3-Phospho-D-glyceroyl phosphate <=> D-Glyceraldehyde 3-phosphate. Reaction R01061 (Pecwa_2261), as in step 6 of module M00001.
Step 6: D-Glyceraldehyde 3-phosphate <=> Glycerone phosphate. Reaction R01015 (Pecwa_0169), as in step 5 of module M00001.
Step 7: Glycerone phosphate + D-Glyceraldehyde 3-phosphate <=> D-Fructose 1,6-bisphosphate. Reaction R01068 (Pecwa_0331, Pecwa_0332, Pecwa_3897), as in step 4 of module M00001.
Step 8: D-Fructose 1,6-bisphosphate <=> D-Fructose 6-phosphate. D-Fructose 1,6-bisphosphate + H2O <=> D-Fructose 6-phosphate + Orthophosphate (R00762, EC 3.1.3.11). Catalysed by fructose-1,6-bisphosphatase II: Pecwa_0173; fructose-1,6-bisphosphatase I: Pecwa_3912.

Siroheme biosynthesis, glutamyl-tRNA => siroheme (module M00846, complete in this genome):
Step 1: L-Glutamyl-tRNA(Glu) <=> (S)-4-Amino-5-oxopentanoate. Reaction R04109 (Pecwa_2408), as in step 2 of module M00121.
Step 2: (S)-4-Amino-5-oxopentanoate <=> 5-Aminolevulinate. Reaction R02272 (Pecwa_1175), as in step 3 of module M00121.
Step 3: 5-Aminolevulinate <=> Porphobilinogen. Reaction R00036 (Pecwa_4240), as in step 4 of module M00121.
Step 4: Porphobilinogen <=> Hydroxymethylbilane. Reaction R00084 (Pecwa_4171), as in step 5 of module M00121.
Step 5: Hydroxymethylbilane <=> Uroporphyrinogen III. Reaction R03165 (Pecwa_4172), as in step 6 of module M00121.
Step 6: Uroporphyrinogen III <=> Precorrin 2. 2 S-Adenosyl-L-methionine + Uroporphyrinogen III <=> 2 S-Adenosyl-L-homocysteine + Precorrin 2 (R03194, EC 2.1.1.107). Catalysed by uroporphyrin-III C-methyltransferase / precorrin-2 dehydrogenase / sirohydrochlorin ferrochelatase: Pecwa_3519, Pecwa_4048; uroporphyrin-III C-methyltransferase: Pecwa_1546; uroporphyrin-III C-methyltransferase: Pecwa_4173.
Step 7: Precorrin 2 <=> Sirohydrochlorin. Precorrin 2 + NAD+ <=> Sirohydrochlorin + NADH + H+ (R03947, EC 1.3.1.76). Catalysed by uroporphyrin-III C-methyltransferase / precorrin-2 dehydrogenase / sirohydrochlorin ferrochelatase: Pecwa_3519, Pecwa_4048.
Step 8: Sirohydrochlorin <=> Siroheme. Siroheme + 2 H+ <=> Fe2+ + Sirohydrochlorin (R02864, EC 4.99.1.4). Catalysed by uroporphyrin-III C-methyltransferase / precorrin-2 dehydrogenase / sirohydrochlorin ferrochelatase: Pecwa_3519, Pecwa_4048.

Ubiquinone biosynthesis, O2-independent, prokaryotes, chorismate (+ polyprenyl-PP) => ubiquinol (module M00989, complete in this genome):
Step 1: Chorismate <=> 4-Hydroxybenzoate. Reaction R01302 (Pecwa_0729), as in step 1 of module M00117.
Step 2: 4-Hydroxybenzoate + all-trans-Polyprenyl diphosphate <=> 4-Hydroxy-3-polyprenylbenzoate. Reaction R05000 (Pecwa_0730), as in step 2 of module M00117.
Step 3: 4-Hydroxy-3-polyprenylbenzoate <=> 2-Polyprenylphenol. Reaction R04985 (Pecwa_4238, Pecwa_1472), as in step 3 of module M00117.
Step 4: 2-Polyprenylphenol <=> 2-Polyprenyl-6-hydroxyphenol. 2-Polyprenylphenol + Prephenate + Acceptor <=> 2-Polyprenyl-6-hydroxyphenol + Phenylpyruvate + CO2 + Reduced acceptor (R13439, EC 1.97.1.15). Catalysed by 2-(all-trans-polyprenyl)phenol 6-hydroxylase (prephenate) UbiU: Pecwa_0818; 2-(all-trans-polyprenyl)phenol 6-hydroxylase (prephenate) UbiV: Pecwa_0817.
Step 5: 2-Polyprenyl-6-hydroxyphenol <=> 2-Polyprenyl-6-methoxyphenol. Reaction R08769 (Pecwa_3212), as in step 5 of module M00117.
Step 6: 2-Polyprenyl-6-methoxyphenol <=> 2-Methoxy-6-all-trans-polyprenyl-1,4-benzoquinol. 2-Polyprenyl-6-methoxyphenol + Prephenate + Acceptor <=> 2-Methoxy-6-all-trans-polyprenyl-1,4-benzoquinol + Phenylpyruvate + CO2 + Reduced acceptor (R13440, EC 1.97.1.15). Catalysed by 2-(all-trans-polyprenyl)phenol 6-hydroxylase (prephenate) UbiU: Pecwa_0818; 2-(all-trans-polyprenyl)phenol 6-hydroxylase (prephenate) UbiV: Pecwa_0817.
Step 7: 2-Methoxy-6-all-trans-polyprenyl-1,4-benzoquinol <=> 5-Methoxy-2-methyl-3-(all-trans-polyprenyl)benzene-1,4-diol. Reaction R09737 (Pecwa_4247), as in step 7 of module M00117.
Step 8: 5-Methoxy-2-methyl-3-(all-trans-polyprenyl)benzene-1,4-diol <=> 3-Demethylubiquinol. 5-Methoxy-2-methyl-3-(all-trans-polyprenyl)benzene-1,4-diol + Prephenate + Acceptor <=> 3-Demethylubiquinol + Phenylpyruvate + CO2 + Reduced acceptor (R13441, EC 1.97.1.15). Catalysed by 2-(all-trans-polyprenyl)phenol 6-hydroxylase (prephenate) UbiU: Pecwa_0818; 2-(all-trans-polyprenyl)phenol 6-hydroxylase (prephenate) UbiV: Pecwa_0817.
Step 9: 3-Demethylubiquinol <=> Ubiquinol. Reaction R12657 (Pecwa_3212), as in step 9 of module M00117.

PreQ1 biosynthesis, GTP => 7-Aminomethyl-7-deazaguanine (module M00988, complete in this genome):
Step 1: GTP <=> Formamidopyrimidine nucleoside triphosphate. Reaction R00428 (Pecwa_1941), as in step 1 of module M00126.
Step 2: Formamidopyrimidine nucleoside triphosphate <=> 2,5-Diaminopyrimidine nucleoside triphosphate. Reaction R05046 (Pecwa_1941), as in step 2 of module M00126.
Step 3: 2,5-Diaminopyrimidine nucleoside triphosphate <=> 2,5-Diamino-6-(5'-triphosphoryl-3',4'-trihydroxy-2'-oxopentyl)-amino-4-oxopyrimidine. Reaction R05048 (Pecwa_1941), as in step 3 of module M00126.
Step 4: 2,5-Diamino-6-(5'-triphosphoryl-3',4'-trihydroxy-2'-oxopentyl)-amino-4-oxopyrimidine <=> 7,8-Dihydroneopterin 3'-triphosphate. Reaction R04639 (Pecwa_1941), as in step 4 of module M00126.
Step 5: 7,8-Dihydroneopterin 3'-triphosphate <=> 6-Carboxy-5,6,7,8-tetrahydropterin. 7,8-Dihydroneopterin 3'-triphosphate + H2O <=> 6-Carboxy-5,6,7,8-tetrahydropterin + Acetaldehyde + Triphosphate (R09959, EC 4.1.2.50). Catalysed by 6-pyruvoyltetrahydropterin/6-carboxytetrahydropterin synthase: Pecwa_3530.
Step 6: 6-Carboxy-5,6,7,8-tetrahydropterin <=> 7-Carboxy-7-carbaguanine. 6-Carboxy-5,6,7,8-tetrahydropterin <=> 7-Carboxy-7-carbaguanine + Ammonia (R10002, EC 4.3.99.3). Catalysed by 7-carboxy-7-deazaguanine synthase: Pecwa_3531.
Step 7: 7-Carboxy-7-carbaguanine <=> 7-Cyano-7-carbaguanine. 2 ATP + Ammonia + 7-Carboxy-7-carbaguanine <=> 2 AMP + 2 Diphosphate + 7-Cyano-7-carbaguanine (R09978, EC 6.3.4.20). Catalysed by 7-cyano-7-deazaguanine synthase: Pecwa_3257.
Step 8: 7-Cyano-7-carbaguanine <=> 7-Aminomethyl-7-carbaguanine. 7-Aminomethyl-7-carbaguanine + 2 NADP+ <=> 7-Cyano-7-carbaguanine + 2 NADPH + 2 H+ (R07605, EC 1.7.1.13). Catalysed by 7-cyano-7-deazaguanine reductase: Pecwa_3372.

Shikimate pathway, phosphoenolpyruvate + erythrose-4P => chorismate (module M00022, complete in this genome):
Step 1: Phosphoenolpyruvate + D-Erythrose 4-phosphate <=> 2-Dehydro-3-deoxy-D-arabino-heptonate 7-phosphate. Phosphoenolpyruvate + D-Erythrose 4-phosphate + H2O <=> 2-Dehydro-3-deoxy-D-arabino-heptonate 7-phosphate + Orthophosphate (R01826, EC 2.5.1.54). Catalysed by 3-deoxy-7-phosphoheptulonate synthase: Pecwa_1131, Pecwa_2760, Pecwa_3079.
Step 2: 2-Dehydro-3-deoxy-D-arabino-heptonate 7-phosphate <=> 3-Dehydroquinate. 2-Dehydro-3-deoxy-D-arabino-heptonate 7-phosphate <=> 3-Dehydroquinate + Orthophosphate (R03083, EC 4.2.3.4). Catalysed by 3-dehydroquinate synthase: Pecwa_4059.
Step 3: 3-Dehydroquinate <=> 3-Dehydroshikimate. 3-Dehydroquinate <=> 3-Dehydroshikimate + H2O (R03084, EC 4.2.1.10). Catalysed by 3-dehydroquinate dehydratase II: Pecwa_0255.
Step 4: 3-Dehydroshikimate <=> Shikimate. Shikimate + NADP+ <=> 3-Dehydroshikimate + NADPH + H+ (R02413, EC 1.1.1.25). Catalysed by shikimate dehydrogenase: Pecwa_3963.
Step 5: Shikimate <=> Shikimate 3-phosphate. ATP + Shikimate <=> ADP + Shikimate 3-phosphate (R02412, EC 2.7.1.71). Catalysed by shikimate kinase: Pecwa_3313.
Step 6: Shikimate 3-phosphate <=> 5-O-(1-Carboxyvinyl)-3-phosphoshikimate. Phosphoenolpyruvate + Shikimate 3-phosphate <=> Orthophosphate + 5-O-(1-Carboxyvinyl)-3-phosphoshikimate (R03460, EC 2.5.1.19). Catalysed by 3-phosphoshikimate 1-carboxyvinyltransferase: Pecwa_2001.
Step 7: 5-O-(1-Carboxyvinyl)-3-phosphoshikimate <=> Chorismate. 5-O-(1-Carboxyvinyl)-3-phosphoshikimate <=> Chorismate + Orthophosphate (R01714, EC 4.2.3.5). Catalysed by chorismate synthase: Pecwa_1453.

Pyridoxal phosphate biosynthesis, erythrose-4P => pyridoxal-P (module M00124, complete in this genome):
Step 1: D-Erythrose 4-phosphate <=> 4-Phospho-D-erythronate. D-Erythrose 4-phosphate + NAD+ + H2O <=> 4-Phospho-D-erythronate + NADH + H+ (R01825, EC 1.2.1.72). Catalysed by D-erythrose 4-phosphate dehydrogenase: Pecwa_3899.
Step 2: 4-Phospho-D-erythronate <=> 2-Oxo-3-hydroxy-4-phosphobutanoate. 4-Phospho-D-erythronate + NAD+ <=> 2-Oxo-3-hydroxy-4-phosphobutanoate + NADH + H+ (R04210, EC 1.1.1.290). Catalysed by erythronate-4-phosphate dehydrogenase: Pecwa_1463.
Step 3: 2-Oxo-3-hydroxy-4-phosphobutanoate <=> O-Phospho-4-hydroxy-L-threonine. O-Phospho-4-hydroxy-L-threonine + 2-Oxoglutarate <=> 2-Oxo-3-hydroxy-4-phosphobutanoate + L-Glutamate (R05085, EC 2.6.1.52). Catalysed by phosphoserine aminotransferase: Pecwa_2000.
Step 4: O-Phospho-4-hydroxy-L-threonine <=> 2-Amino-3-oxo-4-phosphonooxybutyrate. O-Phospho-4-hydroxy-L-threonine + NAD+ <=> 2-Amino-3-oxo-4-phosphonooxybutyrate + NADH + H+ (R05681, EC 1.1.1.262). Catalysed by 4-hydroxythreonine-4-phosphate dehydrogenase: Pecwa_3831.
Step 5: 2-Amino-3-oxo-4-phosphonooxybutyrate <=> 3-Amino-2-oxopropyl phosphate. 2-Amino-3-oxo-4-phosphonooxybutyrate <=> 3-Amino-2-oxopropyl phosphate + CO2 (R07406, EC 1.1.1.262). Catalysed by 4-hydroxythreonine-4-phosphate dehydrogenase: Pecwa_3831.
Step 6: 3-Amino-2-oxopropyl phosphate <=> Pyridoxine phosphate. 3-Amino-2-oxopropyl phosphate + 1-Deoxy-D-xylulose 5-phosphate <=> Pyridoxine phosphate + Orthophosphate + 2 H2O (R05838, EC 2.6.99.2). Catalysed by pyridoxine 5-phosphate synthase: Pecwa_1207.
Step 7: Pyridoxine phosphate <=> Pyridoxal phosphate. Pyridoxine phosphate + Oxygen <=> Hydrogen peroxide + Pyridoxal phosphate (R00278, EC 1.4.3.5). Catalysed by pyridoxamine 5'-phosphate oxidase: Pecwa_2662.

UDP-MurNAc biosynthesis, Fru-6P => UDP-MurNAc (module M00995, complete in this genome):
Step 1: D-Fructose 6-phosphate <=> D-Glucosamine 6-phosphate. L-Glutamine + D-Fructose 6-phosphate <=> L-Glutamate + D-Glucosamine 6-phosphate (R00768, EC 2.6.1.16). Catalysed by glutamine---fructose-6-phosphate transaminase (isomerizing): Pecwa_4564.
Step 2: D-Glucosamine 6-phosphate <=> alpha-D-Glucosamine 1-phosphate. alpha-D-Glucosamine 1-phosphate <=> D-Glucosamine 6-phosphate (R02060, EC 5.4.2.10). Catalysed by phosphoglucosamine mutase: Pecwa_0803.
Step 3: alpha-D-Glucosamine 1-phosphate <=> N-Acetyl-alpha-D-glucosamine 1-phosphate. Acetyl-CoA + alpha-D-Glucosamine 1-phosphate <=> CoA + N-Acetyl-alpha-D-glucosamine 1-phosphate (R05332, EC 2.3.1.157). Catalysed by bifunctional UDP-N-acetylglucosamine pyrophosphorylase / glucosamine-1-phosphate N-acetyltransferase: Pecwa_4563.
Step 4: N-Acetyl-alpha-D-glucosamine 1-phosphate <=> UDP-N-acetyl-alpha-D-glucosamine. UTP + N-Acetyl-alpha-D-glucosamine 1-phosphate <=> Diphosphate + UDP-N-acetyl-alpha-D-glucosamine (R00416, EC 2.7.7.23). Catalysed by bifunctional UDP-N-acetylglucosamine pyrophosphorylase / glucosamine-1-phosphate N-acetyltransferase: Pecwa_4563.
Step 5: UDP-N-acetyl-alpha-D-glucosamine <=> UDP-N-acetyl-3-(1-carboxyvinyl)-D-glucosamine. Phosphoenolpyruvate + UDP-N-acetyl-alpha-D-glucosamine <=> UDP-N-acetyl-3-(1-carboxyvinyl)-D-glucosamine + Orthophosphate (R00660, EC 2.5.1.7). Catalysed by UDP-N-acetylglucosamine 1-carboxyvinyltransferase: Pecwa_0294.
Step 6: UDP-N-acetyl-3-(1-carboxyvinyl)-D-glucosamine <=> UDP-N-acetylmuramate. UDP-N-acetylmuramate + NAD+ <=> UDP-N-acetyl-3-(1-carboxyvinyl)-D-glucosamine + NADH + H+ (R03191, EC 1.3.1.98). Catalysed by UDP-N-acetylmuramate dehydrogenase: Pecwa_0200. Alternatively: UDP-N-acetylmuramate + NADP+ <=> UDP-N-acetyl-3-(1-carboxyvinyl)-D-glucosamine + NADPH + H+ (R03192, EC 1.3.1.98). Catalysed by UDP-N-acetylmuramate dehydrogenase: Pecwa_0200.

Tryptophan biosynthesis, chorismate => tryptophan (module M00023, complete in this genome):
Step 1: Chorismate <=> Anthranilate. Chorismate + Ammonia <=> Anthranilate + Pyruvate + H2O (R00985, EC 4.1.3.27). Catalysed by anthranilate synthase component I: Pecwa_2306; anthranilate synthase component II: Pecwa_2305. Alternatively: Chorismate + L-Glutamine <=> Anthranilate + Pyruvate + L-Glutamate (R00986, EC 4.1.3.27). Catalysed by anthranilate synthase component I: Pecwa_2306; anthranilate synthase component II: Pecwa_2305.
Step 2: Anthranilate <=> N-(5-Phospho-D-ribosyl)anthranilate. N-(5-Phospho-D-ribosyl)anthranilate + Diphosphate <=> Anthranilate + 5-Phospho-alpha-D-ribose 1-diphosphate (R01073, EC 2.4.2.18). Catalysed by anthranilate phosphoribosyltransferase: Pecwa_2304.
Step 3: N-(5-Phospho-D-ribosyl)anthranilate <=> 1-(2-Carboxyphenylamino)-1-deoxy-D-ribulose 5-phosphate (R03509, EC 5.3.1.24). Catalysed by indole-3-glycerol phosphate synthase / phosphoribosylanthranilate isomerase: Pecwa_2303.
Step 4: 1-(2-Carboxyphenylamino)-1-deoxy-D-ribulose 5-phosphate <=> Indoleglycerol phosphate. 1-(2-Carboxyphenylamino)-1-deoxy-D-ribulose 5-phosphate <=> Indoleglycerol phosphate + CO2 + H2O (R03508, EC 4.1.1.48). Catalysed by indole-3-glycerol phosphate synthase / phosphoribosylanthranilate isomerase: Pecwa_2303.
Step 5: Indoleglycerol phosphate <=> L-Tryptophan. L-Serine + Indoleglycerol phosphate <=> L-Tryptophan + D-Glyceraldehyde 3-phosphate + H2O (R02722, EC 4.2.1.20). Catalysed by tryptophan synthase alpha chain: Pecwa_2301; tryptophan synthase beta chain: Pecwa_2302.

De novo pyrimidine biosynthesis, glutamine (+ PRPP) => UMP (module M00051, complete in this genome):
Step 1: L-Glutamine <=> Carbamoyl phosphate. 2 ATP + L-Glutamine + HCO3- + H2O <=> 2 ADP + Orthophosphate + L-Glutamate + Carbamoyl phosphate (R00575, EC 6.3.5.5). Catalysed by carbamoyl-phosphate synthase large subunit: Pecwa_3840; carbamoyl-phosphate synthase small subunit: Pecwa_3841.
Step 2: Carbamoyl phosphate <=> N-Carbamoyl-L-aspartate. Carbamoyl phosphate + L-Aspartate <=> Orthophosphate + N-Carbamoyl-L-aspartate (R01397, EC 2.1.3.2). Catalysed by aspartate carbamoyltransferase catalytic subunit: Pecwa_0420; aspartate carbamoyltransferase regulatory subunit: Pecwa_0419.
Step 3: N-Carbamoyl-L-aspartate <=> (S)-Dihydroorotate. (S)-Dihydroorotate + H2O <=> N-Carbamoyl-L-aspartate (R01993, EC 3.5.2.3). Catalysed by dihydroorotase: Pecwa_0919, Pecwa_2818.
Step 4: (S)-Dihydroorotate <=> Orotate. (S)-Dihydroorotate + Quinone <=> Orotate + Hydroquinone (R01868, EC 1.3.5.2). Catalysed by dihydroorotate dehydrogenase: Pecwa_2061.
Step 5: Orotate + 5-Phospho-alpha-D-ribose 1-diphosphate <=> Orotidine 5'-phosphate. Orotidine 5'-phosphate + Diphosphate <=> Orotate + 5-Phospho-alpha-D-ribose 1-diphosphate (R01870, EC 2.4.2.10). Catalysed by orotate phosphoribosyltransferase: Pecwa_4394.
Step 6: Orotidine 5'-phosphate <=> UMP. Orotidine 5'-phosphate <=> UMP + CO2 (R00965, EC 4.1.1.23). Catalysed by orotidine-5'-phosphate decarboxylase: Pecwa_2640.

Und-P-alpha-L-Ara4N biosynthesis, UDP-Glc => UDP-L-Ara4FN => Und-P-alpha-L-Ara4N (module M00761, complete in this genome):
Step 1: UDP-glucose <=> UDP-glucuronate. UDP-glucose + H2O + 2 NAD+ <=> UDP-glucuronate + 2 NADH + 2 H+ (R00286, EC 1.1.1.22). Catalysed by UDPglucose 6-dehydrogenase: Pecwa_1349.
Step 2: UDP-glucuronate <=> UDP-L-Ara4O. UDP-glucuronate + NAD+ <=> UDP-L-Ara4O + CO2 + NADH + H+ (R07658, EC 1.1.1.305). Catalysed by UDP-4-amino-4-deoxy-L-arabinose formyltransferase / UDP-glucuronic acid dehydrogenase (UDP-4-keto-hexauronic acid decarboxylating): Pecwa_1352.
Step 3: UDP-L-Ara4O <=> UDP-L-Ara4N. UDP-L-Ara4O + L-Glutamate <=> UDP-L-Ara4N + 2-Oxoglutarate (R07659, EC 2.6.1.87). Catalysed by UDP-4-amino-4-deoxy-L-arabinose-oxoglutarate aminotransferase: Pecwa_1350.
Step 4: UDP-L-Ara4N <=> UDP-L-Ara4FN. 10-Formyltetrahydrofolate + UDP-L-Ara4N <=> Tetrahydrofolate + UDP-L-Ara4FN (R07660, EC 2.1.2.13). Catalysed by UDP-4-amino-4-deoxy-L-arabinose formyltransferase / UDP-glucuronic acid dehydrogenase (UDP-4-keto-hexauronic acid decarboxylating): Pecwa_1352.
Step 5: UDP-L-Ara4FN <=> Undecaprenyl phosphate alpha-L-Ara4FN. UDP-L-Ara4FN + di-trans,poly-cis-Undecaprenyl phosphate <=> Undecaprenyl phosphate alpha-L-Ara4FN + UDP (R07661, EC 2.4.2.53). Catalysed by undecaprenyl-phosphate 4-deoxy-4-formamido-L-arabinose transferase: Pecwa_1351.
Step 6: Undecaprenyl phosphate alpha-L-Ara4FN <=> Undecaprenyl phosphate alpha-L-Ara4N. Undecaprenyl phosphate alpha-L-Ara4FN + H2O <=> Undecaprenyl phosphate alpha-L-Ara4N + Formate (R07662, EC 3.5.1.-). Catalysed by undecaprenyl phosphate-alpha-L-ara4FN deformylase: Pecwa_1353.

Pyrimidine deoxyribonucleotide biosynthesis, UDP => dTTP (module M00938, complete in this genome):
Step 1: UDP <=> dUDP. Reaction R02018 (Pecwa_1146, Pecwa_3213, Pecwa_1145, Pecwa_3214), as in step 7 of module M00053.
Step 2: dUDP <=> dUTP. Reaction R02331 (Pecwa_1254), as in step 8 of module M00053.
Step 3: dUTP <=> dUMP. dUTP + H2O <=> dUMP + Diphosphate (R02100, EC 3.6.1.23). Catalysed by dUTP diphosphatase: Pecwa_4392.
Step 4: dUMP <=> dTMP. dUMP + 5,10-Methylenetetrahydrofolate <=> Dihydrofolate + dTMP (R02101, EC 2.1.1.45). Catalysed by thymidylate synthase: Pecwa_3396.
Step 5: dTMP <=> dTDP. ATP + dTMP <=> ADP + dTDP (R02094, EC 2.7.4.9). Catalysed by dTMP kinase: Pecwa_2802.
Step 6: dTDP <=> dTTP. ATP + dTDP <=> ADP + dTTP (R02093, EC 2.7.4.6). Catalysed by nucleoside-diphosphate kinase: Pecwa_1254.

Ornithine biosynthesis, glutamate => ornithine (module M00028, complete in this genome):
Step 1: L-Glutamate <=> N-Acetyl-L-glutamate. Acetyl-CoA + L-Glutamate <=> CoA + N-Acetyl-L-glutamate (R00259, EC 2.3.1.1). Catalysed by amino-acid N-acetyltransferase: Pecwa_3385.
Step 2: N-Acetyl-L-glutamate <=> N-Acetyl-L-glutamate 5-phosphate. ATP + N-Acetyl-L-glutamate <=> ADP + N-Acetyl-L-glutamate 5-phosphate (R02649, EC 2.7.2.8). Catalysed by acetylglutamate kinase: Pecwa_4250.
Step 3: N-Acetyl-L-glutamate 5-phosphate <=> N-Acetyl-L-glutamate 5-semialdehyde. N-Acetyl-L-glutamate 5-semialdehyde + Orthophosphate + NADP+ <=> N-Acetyl-L-glutamate 5-phosphate + NADPH + H+ (R03443, EC 1.2.1.38). Catalysed by N-acetyl-gamma-glutamyl-phosphate reductase: Pecwa_4251.
Step 4: N-Acetyl-L-glutamate 5-semialdehyde <=> N-Acetylornithine. N-Acetylornithine + 2-Oxoglutarate <=> N-Acetyl-L-glutamate 5-semialdehyde + L-Glutamate (R02283, EC 2.6.1.11). Catalysed by acetylornithine/N-succinyldiaminopimelate aminotransferase: Pecwa_4033.
Step 5: N-Acetylornithine <=> L-Ornithine. N-Acetylornithine + H2O <=> Acetate + L-Ornithine (R00669, EC 3.5.1.16). Catalysed by acetylornithine deacetylase: Pecwa_4252.

Pyrimidine ribonucleotide biosynthesis, UMP => UDP/UTP,CDP/CTP (module M00052, complete in this genome):
Step 1: UMP <=> UDP. ATP + UMP <=> ADP + UDP (R00158, EC 2.7.4.22). Catalysed by uridylate kinase: Pecwa_3358.
Step 2: UDP <=> UTP. ATP + UDP <=> ADP + UTP (R00156, EC 2.7.4.6). Catalysed by nucleoside-diphosphate kinase: Pecwa_1254.
